L-homocysteine biosynthesis in Phycisphaera mikurensis
Subsystem of Phycisphaera-mikurensis (paromita98/RECONSTRUCTION-OF-GENOME-SCALE-METABOLIC-MODEL), a genome-scale metabolic model of Phycisphaera mikurensis. It holds 3 reactions and 2 genes.

reaction | equation | compartment | EC | gene rule | PMID
rxn00453_c0: O-acetyl-L-homoserine:methanethiol 3-amino-3-carboxypropyltransferase | MTTL + O-Acetyl-L-homoserine → H+ + L-Methionine + Acetate | cytosol | 2.5.1.49 | NC_017080_1_2502710_2501427 | -
rxn00952_c0: O-acetyl-L-homoserine:hydrogen sulfide S-(3-amino-3-carboxypropyl)transferase | O-Acetyl-L-homoserine + H2S → Acetate + Homocysteine | cytosol | 2.5.1.49 | NC_017080_1_2502710_2501427 | -
rxn05733_c0: O3-acetyl-L-serine:thiosulfate 2-amino-2-carboxyethyltransferase (reducing, L-cysteine-forming) | O-Acetyl-L-serine + H2S2O3 + trdrd → H+ + Acetate + L-Cysteine + Sulfite + trdox | cytosol | 2.5.1.49 | NC_017080_1_234616_235521 or NC_017080_1_2502710_2501427 | -

Genes: NC_017080_1_2502710_2501427, NC_017080_1_234616_235521